Sulfur metabolism in Acinetobacter baumannii AYE
Subsystem of AGORA2 Acinetobacter baumannii AYE, a genome-scale metabolic model of Acinetobacter baumannii AYE, version 2.01. It holds 8 reactions and 11 genes.

1. Adenosine phosphosulfate reductase (Menaquinol) (APSRmq), EC 1.8.4.8
   Menaquinol 8 + Phosphoadenosine phosphosulfate → 2 proton + Menaquinone 8 + adenosine 3,5-bismonophosphate(4-) + Sulfite  (cytosol)
   Genes: 509173.8.778_12.peg

2. AMP,sulfite:(FAD) oxidoreductase (AMPSO3OX), EC 1.8.99.2
   AMP + Flavin adenine dinucleotide oxidized + 2 proton + Sulfite ⇌ 5-adenylyl sulfate(2-) + Flavin adenine dinucleotide reduced  (cytosol)
   Genes: ABAYE_RS09895 and ABAYE_RS09890

3. sulfite reductase (NADPH2) (SULRi), EC 1.8.1.2
   5 proton + 3 Nicotinamide adenine dinucleotide phosphate - reduced + Sulfite → 3 Water + Hydrogen sulfide + 3 Nicotinamide adenine dinucleotide phosphate  (cytosol)
   Genes: 509173.8.707_14.peg

4. Sulfate adenyltransferase (SADT2), EC 2.7.7.4
   ATP + GTP + Water + sulfate → 5-adenylyl sulfate(2-) + GDP + hydrogenphosphate + Diphosphate  (cytosol)
   Genes: ABAYE_RS13930 and ABAYE_RS13935

5. Taurine dioxygenase (TAUDO), EC 1.14.11.17
   2-Oxoglutarate + O2 + Taurine → Aminoacetaldehyde + Carbon dioxide + proton + Sulfite + Succinate  (cytosol)
   Genes: ABAYE_RS11215

6. FMN-dependent monooxygenase taurine (TFMO2)
   Reduced FMN + O2 + Taurine → Aminoacetaldehyde + FMN + Water + proton + Sulfite  (cytosol)
   Genes: ABAYE_RS19050

7. AMP,sulfite:thioredoxin-disulfide oxidoreductase(adenosine-5-phosphosulfate-forming) (PAAMOR), EC 1.8.4.10
   Water + Phosphoadenosine phosphosulfate + Reduced thioredoxin → AMP + 2 proton + hydrogenphosphate + Sulfite + Oxidized thioredoxin  (cytosol)
   Genes: ABAYE_RS04095 and ABAYE_RS04095

8. Thioredoxin reductase (EC 1.8.1.9) (TRDRr)
   proton + Nicotinamide adenine dinucleotide phosphate - reduced + Oxidized thioredoxin ⇌ Nicotinamide adenine dinucleotide phosphate + Reduced thioredoxin  (cytosol)
   Genes: ABAYE_RS14635 or ABAYE_RS18170